Pathway: Teichoic acid biosynthesis - Bacillus sp. PGP15
KEGG pathway bapp00552
Organism: Bacillus sp. PGP15 (Prokaryotes > Bacteria > Bacilli > Bacillus)
Genes are placed on KEGG's reference pathway by orthology. The organism may not use every step.
Only part of this genome's gene assignments is listed here.
Class: Metabolism > Glycan biosynthesis and metabolism

[Reactions]
  di-trans,poly-cis-Undecaprenyl diphosphate => di-trans,poly-cis-Undecaprenyl phosphate. di-trans,poly-cis-Undecaprenyl diphosphate + H2O <=> di-trans,poly-cis-Undecaprenyl phosphate + Orthophosphate (R05627, EC 3.6.1.27). Catalysed by undecaprenyl-diphosphatase: MU858_28315.
  D-Alanine + (DAG)1 (Glc)2 (GlcNAc)1 (Gro)2 (*)1 (P)2 => (Ala)1 (DAG)1 (Glc)2 (GlcNAc)1 (Gro)2 (*)1 (P)2. ATP + D-Alanine + G13185 <=> AMP + Diphosphate + G13186 (R12812, EC 6.1.1.13). Catalysed by D-alanine--poly(phosphoribitol) ligase subunit 1: dltA (MU858_06890); membrane protein involved in D-alanine export: dltB (MU858_06885); D-alanine--poly(phosphoribitol) ligase subunit 2: dltC (MU858_06880), dltC (MU858_29775).
  D-Alanine + (DAG)1 (Gal)2 (Glc)1 (Gro)2 (*)1 (P)2 => (Ala)1 (DAG)1 (Gal)2 (Glc)1 (Gro)2 (*)1 (P)2. ATP + D-Alanine + G13192 <=> AMP + Diphosphate + G13193 (R12904, EC 6.1.1.13). Catalysed by D-alanine--poly(phosphoribitol) ligase subunit 1: dltA; membrane protein involved in D-alanine export: dltB; D-alanine--poly(phosphoribitol) ligase subunit 2: dltC.
  D-Alanine + alpha-Glycosylated WTA => (Ala)1 (Glc)1 (GlcNAc)1 (Gro)2 (ManNAc)1 (*)1 (P)2 (PP-Und)1. ATP + D-Alanine + alpha-Glycosylated WTA <=> AMP + Diphosphate + G13180 (R12863, EC 6.1.1.13). Catalysed by D-alanine--poly(phosphoribitol) ligase subunit 1: dltA; membrane protein involved in D-alanine export: dltB; D-alanine--poly(phosphoribitol) ligase subunit 2: dltC.
  D-Alanine + beta-Glycosylated WTA => (Ala)1 (Glc)1 (GlcNAc)1 (Gro)1 (ManNAc)1 (Rib-ol)2 (*)1 (P)3 (PP-Und)1. ATP + D-Alanine + beta-Glycosylated WTA <=> AMP + Diphosphate + G13171 (R12867, EC 6.1.1.13). Catalysed by D-alanine--poly(phosphoribitol) ligase subunit 1: dltA; membrane protein involved in D-alanine export: dltB; D-alanine--poly(phosphoribitol) ligase subunit 2: dltC.
  D-Alanine + alpha-O-GlcNAcylated WTA => (Ala)1 (GlcNAc)2 (Gro)2 (ManNAc)1 (Rib-ol)1 (*)1 (P)3 (PP-Und)1. ATP + D-Alanine + alpha-O-GlcNAcylated WTA <=> AMP + Diphosphate + G13175 (R12871, EC 6.1.1.13). Catalysed by D-alanine--poly(phosphoribitol) ligase subunit 1: dltA; membrane protein involved in D-alanine export: dltB; D-alanine--poly(phosphoribitol) ligase subunit 2: dltC.
  D-Alanine + beta-O-GlcNAcylated WTA => (Ala)1 (GlcNAc)2 (Gro)2 (ManNAc)1 (Rib-ol)1 (*)1 (P)3 (PP-Und)1. ATP + D-Alanine + beta-O-GlcNAcylated WTA <=> AMP + Diphosphate + G13177 (R12873, EC 6.1.1.13). Catalysed by D-alanine--poly(phosphoribitol) ligase subunit 1: dltA; membrane protein involved in D-alanine export: dltB; D-alanine--poly(phosphoribitol) ligase subunit 2: dltC.
  D-Alanine + (GlcNAc)2 (Gro)2 (ManNAc)1 (Rib-ol)1 (*)1 (P)3 (PP-Und)1 => (Ala)1 (GlcNAc)2 (Gro)2 (ManNAc)1 (Rib-ol)1 (*)1 (P)3 (PP-Und)1. ATP + D-Alanine + G13178 <=> AMP + Diphosphate + G13179 (R12875, EC 6.1.1.13). Catalysed by D-alanine--poly(phosphoribitol) ligase subunit 1: dltA; membrane protein involved in D-alanine export: dltB; D-alanine--poly(phosphoribitol) ligase subunit 2: dltC.
